A KEGG organism pathway
Organism: Mesorhizobium sp. J8 (Prokaryotes > Bacteria > Alphaproteobacteria > Mesorhizobium)
The steps and any description are KEGG's general ones. This genome's genes are matched to them by orthology.

[Reaction sequence 1 (genes listed for only part of it)]
Step 1: L-Glutamate => 4-Aminobutanoate. Reaction R00261. No gene is listed for this step.
Step 2: 4-Aminobutanoate <=> Succinate semialdehyde. 4-Aminobutanoate + 2-Oxoglutarate <=> Succinate semialdehyde + L-Glutamate (R01648, EC 2.6.1.19). Catalysed by 4-aminobutyrate aminotransferase: MJ8_07990. Alternatively: 4-Aminobutanoate + Pyruvate <=> Succinate semialdehyde + L-Alanine (R10178, EC 2.6.1.96). Catalysed by 4-aminobutyrate---pyruvate transaminase: MJ8_45450, MJ8_45550.
Step 3: Succinate semialdehyde => Succinate. Succinate semialdehyde + NAD+ + H2O <=> Succinate + NADH + H+ (R00713, EC 1.2.1.16). Catalysed by succinate-semialdehyde dehydrogenase / glutarate-semialdehyde dehydrogenase: MJ8_11150, MJ8_14490, MJ8_15380, MJ8_39850, MJ8_45540, MJ8_51850, MJ8_57840. Alternatively: Succinate semialdehyde + NADP+ + H2O <=> Succinate + NADPH + H+ (R00714, EC 1.2.1.16, 1.2.1.79). Catalysed by succinate-semialdehyde dehydrogenase / glutarate-semialdehyde dehydrogenase: MJ8_11150, MJ8_14490, MJ8_15380, MJ8_39850, MJ8_45540, MJ8_51850, MJ8_57840.

[Further reactions]
L-Glutamate <=> Ammonia + 2-Oxoglutarate. L-Glutamate + NAD+ + H2O <=> 2-Oxoglutarate + Ammonia + NADH + H+ (R00243, EC 1.4.1.2). Catalysed by glutamate dehydrogenase: MJ8_61180.
L-Glutamate <=> Ammonia + 2-Oxoglutarate. L-Glutamate + NADP+ + H2O <=> 2-Oxoglutarate + Ammonia + NADPH + H+ (R00248, EC 1.4.1.13). Catalysed by glutamate synthase (NADPH) large chain: MJ8_53300; glutamate synthase (NADPH) small chain: MJ8_53290.
L-Glutamine + 2-Oxoglutarate => L-Glutamate. 2 L-Glutamate + NADP+ <=> L-Glutamine + 2-Oxoglutarate + NADPH + H+ (R00114, EC 1.4.1.13). Catalysed by glutamate synthase (NADPH) large chain: MJ8_53300; glutamate synthase (NADPH) small chain: MJ8_53290.
L-Glutamate => L-Glutamine. ATP + L-Glutamate + Ammonia <=> ADP + Orthophosphate + L-Glutamine (R00253, EC 6.3.1.2). Catalysed by glutamine synthetase: MJ8_04460, MJ8_11660, MJ8_12190, MJ8_18080, MJ8_33030, MJ8_33080, MJ8_42520, MJ8_53670, MJ8_56030, MJ8_56110.
L-Glutamine => Ammonia + L-Glutamate. L-Glutamine + H2O <=> L-Glutamate + Ammonia (R00256, EC 3.5.1.2, 6.3.5.5). Catalysed by glutaminase: MJ8_32100; carbamoyl-phosphate synthase large subunit: MJ8_49500; carbamoyl-phosphate synthase small subunit: MJ8_49340; phosphoribosylformylglycinamidine synthase subunit PurQ / glutaminase: MJ8_36450.
L-Glutamine => Carbamoyl phosphate. 2 ATP + L-Glutamine + HCO3- + H2O <=> 2 ADP + Orthophosphate + L-Glutamate + Carbamoyl phosphate (R00575, EC 6.3.5.5). Catalysed by carbamoyl-phosphate synthase large subunit: MJ8_49500; carbamoyl-phosphate synthase small subunit: MJ8_49340.
L-Glutamine => D-Glucosamine 6-phosphate. L-Glutamine + D-Fructose 6-phosphate <=> L-Glutamate + D-Glucosamine 6-phosphate (R00768, EC 2.6.1.16). Catalysed by glutamine---fructose-6-phosphate transaminase (isomerizing): MJ8_03730, MJ8_13250, MJ8_37760.
L-Glutamine => 5-Phosphoribosylamine. 5-Phosphoribosylamine + Diphosphate + L-Glutamate <=> L-Glutamine + 5-Phospho-alpha-D-ribose 1-diphosphate + H2O (R01072, EC 2.4.2.14). Catalysed by amidophosphoribosyltransferase: MJ8_22110.
(S)-1-Pyrroline-5-carboxylate <=> L-Glutamate. (S)-1-Pyrroline-5-carboxylate + NAD+ + 2 H2O <=> L-Glutamate + NADH + H+ (R00707, EC 1.2.1.88). Catalysed by RHH-type transcriptional regulator, proline utilization regulon repressor / proline dehydrogenase / delta 1-pyrroline-5-carboxylate dehydrogenase: MJ8_39790.
(S)-1-Pyrroline-5-carboxylate <=> L-Glutamate. (S)-1-Pyrroline-5-carboxylate + NADP+ + 2 H2O <=> L-Glutamate + NADPH + H+ (R00708, EC 1.2.1.88). Catalysed by RHH-type transcriptional regulator, proline utilization regulon repressor / proline dehydrogenase / delta 1-pyrroline-5-carboxylate dehydrogenase: MJ8_39790.
Pyruvate => L-Alanine. L-Alanine + NAD+ + H2O <=> Pyruvate + Ammonia + NADH + H+ (R00396, EC 1.4.1.1). Catalysed by alanine dehydrogenase: MJ8_33230.
L-Alanine => Pyruvate. L-Alanine + Glyoxylate <=> Pyruvate + Glycine (R00369, EC 2.6.1.44). Catalysed by alanine-glyoxylate transaminase / serine-glyoxylate transaminase / serine-pyruvate transaminase: MJ8_41060.
L-Aspartate <=> Oxaloacetate. L-Aspartate + 2-Oxoglutarate <=> Oxaloacetate + L-Glutamate (R00355, EC 2.6.1.1). Catalysed by aspartate aminotransferase: MJ8_10590, MJ8_49660; aspartate aminotransferase: MJ8_33550.
L-Aspartate => Oxaloacetate. L-Aspartate + H2O + Oxygen <=> Oxaloacetate + Ammonia + Hydrogen peroxide (R00357, EC 1.4.3.16). Catalysed by L-aspartate oxidase: MJ8_15240.
L-Aspartate <=> D-Aspartate (R00491, EC 5.1.1.13). Catalysed by aspartate racemase: MJ8_12890, MJ8_17680.
L-Aspartate <=> L-Asparagine. ATP + L-Aspartate + L-Glutamine + H2O <=> AMP + Diphosphate + L-Asparagine + L-Glutamate (R00578, EC 6.3.5.4). Catalysed by asparagine synthase (glutamine-hydrolysing): MJ8_05850, MJ8_16330, MJ8_16500.
L-Aspartate => N6-(1,2-Dicarboxyethyl)-AMP. GTP + IMP + L-Aspartate <=> GDP + Orthophosphate + N6-(1,2-Dicarboxyethyl)-AMP (R01135, EC 6.3.4.4). Catalysed by adenylosuccinate synthase: MJ8_59650.
N6-(1,2-Dicarboxyethyl)-AMP => Fumarate. N6-(1,2-Dicarboxyethyl)-AMP <=> Fumarate + AMP (R01083, EC 4.3.2.2). Catalysed by adenylosuccinate lyase: MJ8_36380.
L-Aspartate => N-Carbamoyl-L-aspartate. Carbamoyl phosphate + L-Aspartate <=> Orthophosphate + N-Carbamoyl-L-aspartate (R01397, EC 2.1.3.2). Catalysed by aspartate carbamoyltransferase catalytic subunit: MJ8_35010.
L-Aspartate => N-(L-Arginino)succinate. ATP + L-Citrulline + L-Aspartate <=> AMP + Diphosphate + N-(L-Arginino)succinate (R01954, EC 6.3.4.5). Catalysed by argininosuccinate synthase: MJ8_63040.
N-(L-Arginino)succinate => Fumarate. N-(L-Arginino)succinate <=> Fumarate + L-Arginine (R01086, EC 4.3.2.1). Catalysed by argininosuccinate lyase: MJ8_57130.

Name of this pathway: Alanine, aspartate and glutamate metabolism - Mesorhizobium sp. J8
KEGG pathway mesj00250
Class: Metabolism > Amino acid metabolism
